AGORA2 Helicobacter pylori NQ1707: Glutathione metabolism
Organism: Helicobacter pylori NQ1707
8 reactions and 5 genes.
Reactions are grouped by the subsystem they have in other AGORA2 strains.

- L-3-Cyanoalanine + L-glutamate + H+ <-> gamma-Glutamyl-beta-cyanoalanine + H2O in the cytoplasm. (5-Glutamyl)-peptide:amino-acid 5-glutamyltransferase (EC 2.3.2.2), encoded by HPNQ1707_RS02530.
- L-3-Cyanoalanine + L-glutamate + 2 H+ -> gamma-Glutamyl-3-aminopropiononitrile + CO2 + H2O in the cytoplasm. (5-Glutamyl)-peptide:amino-acid 5-glutamyltransferase (EC 2.3.2.2), encoded by HPNQ1707_RS02530.
- L-cysteinylglycine + H2O -> L-cysteine + Glycine in the cytoplasm. Alanyl Aminopeptidase (Cys-Gly) (EC 3.4.11.1, 3.4.11.2, 3.4.11.23, 3.4.13.-, 3.4.13.18), encoded by HPNQ1707_RS05390 or HPNQ1707_RS04120.
- ATP + L-cysteine + L-glutamate -> ADP + gamma-L-Glutamyl-L-cysteine + H+ + phosphate in the cytoplasm. Gamma-Glutamylcysteine Synthetase (EC 6.3.2.2), no gene assigned.
- ATP + gamma-L-Glutamyl-L-cysteine + Glycine -> ADP + Reduced glutathione + H+ + phosphate in the cytoplasm. Glutathione Synthetase (EC 6.3.2.3), no gene assigned.
- (gamma-Glutamylcysteine)n-glycine + Reduced glutathione <-> [Glu(-Cys)]n+1-Gly + Glycine in the cytoplasm. Glutathione:poly(4-glutamyl-cysteinyl)glycine 4-glutamylcysteinyltransferase, encoded by WP_001254541.1.
- L-cysteinylglycine + L-glutamate -> Reduced glutathione + H2O in the cytoplasm. Gamma-glutamyltransferase (EC 2.3.2.2), encoded by HPNQ1707_RS02530.
- N1,N8-Bis(glutathionyl)spermidine + Hydroperoxide <-> H2O + ROH + Trypanothione disulfide in the cytoplasm. trypanothione:hydroperoxide oxidoreductase, encoded by WP_000412952.1.

Genes: HPNQ1707_RS02530, HPNQ1707_RS05390, HPNQ1707_RS04120, WP_001254541.1, WP_000412952.1